Path2Models BMID000000140646: Biosynthesis of type II polyketide products
Organism: Erwinia amylovora (strain ATCC 49946 / CCPPB 0273 / Ea273 / 27-3)
1 reaction and 5 genes.
The model assigns no subsystems; reactions are grouped by the KEGG pathway of their KEGG reaction, so a group may be only a fragment of its pathway. Arrows are two-way because the pipeline did not curate directions.

- 2 H(+) + NADH(2-) + flavin mononucleotide <-> FMNH2 + NAD(+) in the intracellular. FMNH2:NAD+ oxidoreductase (EC 1.5.1.-, 1.5.1.29, 1.5.1.39, 1.5.1.41, 1.5.1.42), encoded by EAM_0211 or EAM_1365 or MetaCyc_GJAV_383_MONOMER or MetaCyc_GJAV_1600_MONOMER or MetaCyc_GJAV_2202_MONOMER.